One subsystem of SRR9220250.asm1 (Gibbons-Lab/2021_microbiome_course_data), a genome-scale metabolic model of an organism or community that the file does not name: 95 reactions and 10 genes.
The model file names no subsystems; reactions are grouped by the subsystem or pathway that their identifiers have in BiGG, VMH, KEGG or MetaCyc, so a group may be only a fragment of its pathway.

1. 2-acyl-glycerophospho-ethanolamine acyltransferase (n-C14:0)
   2-Acyl-sn-glycero-3-phosphoethanolamine (n-C14:0) + ATP + Tetradecanoate (n-C14:0) => AMP + Phosphatidylethanolamine (ditetradecanoyl, n-C14:0) + Diphosphate  (cytosol)
   Genes: k141_80_37
   MetaNetX MNXR94758

2. 2-acyl-glycerophospho-ethanolamine acyltransferase (n-C16:0), EC 2.3.1.40
   2-Acyl-sn-glycero-3-phosphoethanolamine (n-C16:0) + ATP + Hexadecanoate (n-C16:0) => AMP + Phosphatidylethanolamine (dihexadecanoyl, n-C16:0) + Diphosphate  (cytosol)
   Genes: k141_80_37
   MetaNetX MNXR94760

3. 2-acyl-glycerophospho-ethanolamine acyltransferase (n-C18:0), EC 2.3.1.40
   2-Acyl-sn-glycero-3-phosphoethanolamine (n-C18:0) + ATP + Octadecanoate (n-C18:0) => AMP + Phosphatidylethanolamine (dioctadecanoyl, n-C18:0) + Diphosphate  (cytosol)
   Genes: k141_80_37
   MetaNetX MNXR94762

4. 2-acyl-glycerophospho-ethanolamine acyltransferase (n-C18:1)
   2-Acyl-sn-glycero-3-phosphoethanolamine (n-C18:1) + ATP + Octadecenoate (n-C18:1) => AMP + Phosphatidylethanolamine (dioctadec-11-enoyl, n-C18:1) + Diphosphate  (cytosol)
   Genes: k141_80_37
   MetaNetX MNXR94763

5. 2-acyl-glycerophospho-glycerol acyltransferase (n-C14:0)
   2-Acyl-sn-glycero-3-phosphoglycerol (n-C14:0) + ATP + Tetradecanoate (n-C14:0) => AMP + Phosphatidylglycerol (ditetradecanoyl, n-C14:0) + Diphosphate  (cytosol)
   Genes: k141_80_37
   MetaNetX MNXR94772

6. 2-acyl-glycerophospho-glycerol acyltransferase (n-C16:0)
   2-Acyl-sn-glycero-3-phosphoglycerol (n-C16:0) + ATP + Hexadecanoate (n-C16:0) => AMP + Phosphatidylglycerol (dihexadecanoyl, n-C16:0) + Diphosphate  (cytosol)
   Genes: k141_80_37
   MetaNetX MNXR94774

7. Cardiolipin synthase (n-C16:0)
   2 Phosphatidylglycerol (dihexadecanoyl, n-C16:0) <=> Cardiolipin (tetrahexadecanoyl, n-C16:0) + Glycerol  (cytosol)
   MetaNetX MNXR96784

8. CLS
   CDP-1,2-dihexadecanoylglycerol + Phosphatidylglycerol (dihexadecanoyl, n-C16:0) <=> Cardiolipin (tetrahexadecanoyl, n-C16:0) + CMP + H+  (cytosol)

9. 2-acyl-glycerophospho-glycerol acyltransferase (n-C18:0)
   2-Acyl-sn-glycero-3-phosphoglycerol (n-C18:0) + ATP + Octadecanoate (n-C18:0) => AMP + Phosphatidylglycerol (dioctadecanoyl, n-C18:0) + Diphosphate  (cytosol)
   Genes: k141_80_37
   MetaNetX MNXR94776

10. 2-acyl-glycerophospho-glycerol acyltransferase (n-C18:1)
   2-Acyl-sn-glycero-3-phosphoglycerol (n-C18:1) + ATP + Octadecenoate (n-C18:1) => AMP + Phosphatidylglycerol (dioctadec-11-enoyl, n-C18:1) + Diphosphate  (cytosol)
   Genes: k141_80_37
   MetaNetX MNXR94777

11. Acyl-(acyl carrier protein):phosphate acyltransferase (C12:0)
   Dodecanoyl-ACP (n-C12:0ACP) + H+ + Phosphate => Acyl carrier protein + Dodecanoly-phosphate (n-C12:0)  (cytosol)
   MetaNetX MNXR95395

12. Acylphosphatase (C12:0)
   Dodecanoly-phosphate (n-C12:0) + H2O => Dodecanoate (n-C12:0) + 2 H+ + Phosphate  (cytosol)
   Genes: k141_1_48
   MetaNetX MNXR95876

13. 2-acyl-glycerophospho-ethanolamine acyltransferase (n-C12:0)
   2-Acyl-sn-glycero-3-phosphoethanolamine (n-C12:0) + ATP + Dodecanoate (n-C12:0) => AMP + Phosphatidylethanolamine (didodecanoyl, n-C12:0) + Diphosphate  (cytosol)
   Genes: k141_80_37
   MetaNetX MNXR94757

14. 2-acyl-glycerophospho-glycerol acyltransferase (n-C12:0)
   2-Acyl-sn-glycero-3-phosphoglycerol (n-C12:0) + ATP + Dodecanoate (n-C12:0) => AMP + Phosphatidylglycerol (didodecanoyl, n-C12:0) + Diphosphate  (cytosol)
   Genes: k141_80_37
   MetaNetX MNXR94771

15. Acyl-(acyl carrier protein):phosphate acyltransferase (C14:1)
   H+ + Phosphate + Cis-tetradec-7-enoyl-[acyl-carrier protein] (n-C14:1) => Acyl carrier protein + Tetradecanoyl-phosphate (n-C14:1)  (cytosol)
   MetaNetX MNXR95397

16. Acylphosphatase (C14:1)
   H2O + Tetradecanoyl-phosphate (n-C14:1) => 2 H+ + Phosphate + Tetradecenoate (n-C14:1)  (cytosol)
   Genes: k141_1_48
   MetaNetX MNXR95878

17. 2-acyl-glycerophospho-ethanolamine acyltransferase (n-C14:1)
   2-Acyl-sn-glycero-3-phosphoethanolamine (n-C14:1) + ATP + Tetradecenoate (n-C14:1) => AMP + Phosphatidylethanolamine (ditetradec-7-enoyl, n-C14:1) + Diphosphate  (cytosol)
   Genes: k141_80_37
   MetaNetX MNXR94759

18. 2-acyl-glycerophospho-glycerol acyltransferase (n-C14:1)
   2-Acyl-sn-glycero-3-phosphoglycerol (n-C14:1) + ATP + Tetradecenoate (n-C14:1) => AMP + Phosphatidylglycerol (ditetradec-7-enoyl, n-C14:1) + Diphosphate  (cytosol)
   Genes: k141_80_37
   MetaNetX MNXR94773

19. Acyl-(acyl carrier protein):phosphate acyltransferase (C16:1)
   H+ + Cis-hexadec-9-enoyl-[acyl-carrier protein] (n-C16:1) + Phosphate => Acyl carrier protein + Hexadecanoyl-phosphate (n-C16:1)  (cytosol)
   MetaNetX MNXR95399

20. Acylphosphatase (C16:1)
   H2O + Hexadecanoyl-phosphate (n-C16:1) => 2 H+ + Hexadecenoate (n-C16:1) + Phosphate  (cytosol)
   Genes: k141_1_48
   MetaNetX MNXR95880

21. 2-acyl-glycerophospho-ethanolamine acyltransferase (n-C16:1)
   2-Acyl-sn-glycero-3-phosphoethanolamine (n-C16:1) + ATP + Hexadecenoate (n-C16:1) => AMP + Phosphatidylethanolamine (dihexadec-9enoyl, n-C16:1) + Diphosphate  (cytosol)
   Genes: k141_80_37
   MetaNetX MNXR94761

22. 2-acyl-glycerophospho-glycerol acyltransferase (n-C16:1)
   2-Acyl-sn-glycero-3-phosphoglycerol (n-C16:1) + ATP + Hexadecenoate (n-C16:1) => AMP + Phosphatidylglycerol (dihexadec-9-enoyl, n-C16:1) + Diphosphate  (cytosol)
   Genes: k141_80_37
   MetaNetX MNXR94775

23. Aldose reductase (acetol)
   Acetol cytosol + H+ + NADH => (R)-Propane-1,2-diol + NAD+  (cytosol)
   Genes: k141_77_7
   MetaNetX MNXR95790

24. Diacylglycerol kinase (n-C14:0)
   1,2-Diacyl-sn-glycerol (ditetradecanoyl, n-C14:0) + ATP => ADP + H+ + 1,2-ditetradecanoyl-sn-glycerol 3-phosphate  (cytosol)
   MetaNetX MNXR97092

25. CDP-diacylglycerol synthetase (n-C14:0), EC 2.7.7.41
   CTP + H+ + 1,2-ditetradecanoyl-sn-glycerol 3-phosphate => CDP-1,2-ditetradecanoylglycerol + Diphosphate  (cytosol)
   Genes: k141_10_20
   MetaNetX MNXR97155

26. Phosphatidylglycerol synthase (n-C14:0)
   CDP-1,2-ditetradecanoylglycerol + Glycerol 3-phosphate => CMP + H+ + Phosphatidylglycerophosphate (ditetradecanoyl, n-C14:0)  (cytosol)
   Genes: k141_22_35 or k141_59_11
   MetaNetX MNXR102590

27. Diacylglycerol kinase (n-C14:1)
   1,2-Diacyl-sn-glycerol (ditetradec-7-enoyl, n-C14:1) + ATP => ADP + H+ + 1,2-ditetradec-7-enoyl-sn-glycerol 3-phosphate  (cytosol)
   MetaNetX MNXR97093

28. CDP-diacylglycerol synthetase (n-C14:1), EC 2.7.7.41
   CTP + H+ + 1,2-ditetradec-7-enoyl-sn-glycerol 3-phosphate => CDP-1,2-ditetradec-7-enoylglycerol + Diphosphate  (cytosol)
   Genes: k141_10_20
   MetaNetX MNXR97156

29. Phosphatidylglycerol synthase (n-C14:1)
   CDP-1,2-ditetradec-7-enoylglycerol + Glycerol 3-phosphate => CMP + H+ + Phosphatidylglycerophosphate (ditetradec-7-enoyl, n-C14:1)  (cytosol)
   Genes: k141_22_35 or k141_59_11
   MetaNetX MNXR102591

30. Diacylglycerol kinase (n-C16:0), EC 2.7.1.107
   1,2-Diacyl-sn-glycerol (dihexadecanoyl, n-C16:0) + ATP => ADP + H+ + 1,2-dihexadecanoyl-sn-glycerol 3-phosphate  (cytosol)
   Genes: k141_64_8
   MetaNetX MNXR97094

31. CDP-diacylglycerol synthetase (n-C16:0), EC 2.7.7.41
   CTP + H+ + 1,2-dihexadecanoyl-sn-glycerol 3-phosphate => CDP-1,2-dihexadecanoylglycerol + Diphosphate  (cytosol)
   Genes: k141_10_20
   MetaNetX MNXR97157

32. CDPPT160
   CDP-1,2-dihexadecanoylglycerol + Myo-Inositol => CMP + H+ + Phosphatidyl 1D myo inositol  (cytosol)
   MetaNetX MNXR96560

33. Phosphatidylglycerol synthase (n-C16:0), EC 2.7.8.5
   CDP-1,2-dihexadecanoylglycerol + Glycerol 3-phosphate => CMP + H+ + Phosphatidylglycerophosphate (dihexadecanoyl, n-C16:0)  (cytosol)
   Genes: k141_22_35 or k141_59_11
   MetaNetX MNXR102592

34. Diacylglycerol kinase (n-C16:1)
   1,2-Diacyl-sn-glycerol (dihexadec-9-enoyl, n-C16:1) + ATP => ADP + H+ + 1,2-dihexadec-9-enoyl-sn-glycerol 3-phosphate  (cytosol)
   MetaNetX MNXR97097

35. CDP-diacylglycerol synthetase (n-C16:1), EC 2.7.7.41
   CTP + H+ + 1,2-dihexadec-9-enoyl-sn-glycerol 3-phosphate => CDP-1,2-dihexadec-9-enoylglycerol + Diphosphate  (cytosol)
   Genes: k141_10_20
   MetaNetX MNXR97159

36. Phosphatidylglycerol synthase (n-C16:1), EC 2.7.8.5
   CDP-1,2-dihexadec-9-enoylglycerol + Glycerol 3-phosphate => CMP + H+ + Phosphatidylglycerophosphate (dihexadec-9-enoyl, n-C16:1)  (cytosol)
   Genes: k141_22_35 or k141_59_11
   MetaNetX MNXR102594

37. Diacylglycerol kinase (n-C18:0)
   1,2-Diacyl-sn-glycerol (dioctadecanoyl, n-C18:0) + ATP => ADP + H+ + 1,2-dioctadecanoyl-sn-glycerol 3-phosphate  (cytosol)
   MetaNetX MNXR97098

38. CDP-diacylglycerol synthetase (n-C18:0), EC 2.7.7.41
   CTP + H+ + 1,2-dioctadecanoyl-sn-glycerol 3-phosphate => CDP-1,2-dioctadecanoylglycerol + Diphosphate  (cytosol)
   Genes: k141_10_20
   MetaNetX MNXR97160

39. Phosphatidylglycerol synthase (n-C18:0), EC 2.7.8.5
   CDP-1,2-dioctadecanoylglycerol + Glycerol 3-phosphate => CMP + H+ + Phosphatidylglycerophosphate (dioctadecanoyl, n-C18:0)  (cytosol)
   Genes: k141_22_35 or k141_59_11
   MetaNetX MNXR102595

40. Diacylglycerol kinase (n-C18:1)
   1,2-Diacyl-sn-glycerol (dioctadec-11-enoyl, n-C18:1) + ATP => ADP + H+ + 1,2-dioctadec-11-enoyl-sn-glycerol 3-phosphate  (cytosol)
   MetaNetX MNXR97100

41. CDP-diacylglycerol synthetase (n-C18:1), EC 2.7.7.41
   CTP + H+ + 1,2-dioctadec-11-enoyl-sn-glycerol 3-phosphate => CDP-1,2-dioctadec-11-enoylglycerol + Diphosphate  (cytosol)
   Genes: k141_10_20
   MetaNetX MNXR97161

42. Phosphatidylglycerol synthase (n-C18:1), EC 2.7.8.5
   CDP-1,2-dioctadec-11-enoylglycerol + Glycerol 3-phosphate => CMP + H+ + Phosphatidylglycerophosphate (dioctadec-11-enoyl, n-C18:1)  (cytosol)
   Genes: k141_22_35 or k141_59_11
   MetaNetX MNXR102596

43. Glycerol 3 phosphate dehydrogenase  NAD, EC 1.1.1.8, 1.1.1.94
   Dihydroxyacetone phosphate + H+ + NADH <=> Glycerol 3-phosphate + NAD+  (cytosol)
   Genes: k141_50_82
   Rhea 11092, 11093; KEGG R00842; MetaNetX MNXR99876

44. Glycerol-3-phosphate acyltransferase (C12:0), EC 2.3.1.15
   Dodecanoyl-ACP (n-C12:0ACP) + Glycerol 3-phosphate => 1-dodecanoyl-sn-glycerol 3-phosphate + Acyl carrier protein  (cytosol)
   MetaNetX MNXR99854

45. 1-tetradecanoyl-sn-glycerol 3-phosphate O-acyltransferase (n-C12:0), EC 2.3.1.51
   1-dodecanoyl-sn-glycerol 3-phosphate + Dodecanoyl-ACP (n-C12:0ACP) => Acyl carrier protein + 1,2-didodecanoyl-sn-glycerol 3-phosphate  (cytosol)
   Genes: k141_22_22
   MetaNetX MNXR95558

46. CDP-diacylglycerol synthetase (n-C12:0), EC 2.7.7.41
   CTP + H+ + 1,2-didodecanoyl-sn-glycerol 3-phosphate => CDP-1,2-didodecanoylglycerol + Diphosphate  (cytosol)
   Genes: k141_10_20
   MetaNetX MNXR97154

47. Phosphatidylglycerol synthase (n-C12:0), EC 2.7.8.5
   CDP-1,2-didodecanoylglycerol + Glycerol 3-phosphate => CMP + H+ + Phosphatidylglycerophosphate (didodecanoyl, n-C12:0)  (cytosol)
   Genes: k141_22_35 or k141_59_11
   MetaNetX MNXR102589

48. Glycerol-3-phosphate acyltransferase (C14:1), EC 2.3.1.15
   Glycerol 3-phosphate + Cis-tetradec-7-enoyl-[acyl-carrier protein] (n-C14:1) => 1-tetradec-7-enoyl-sn-glycerol 3-phosphate + Acyl carrier protein  (cytosol)
   MetaNetX MNXR99856

49. 1-tetradec-7-enoyl-sn-glycerol 3-phosphate O-acyltransferase (n-C14:1), EC 2.3.1.51
   1-tetradec-7-enoyl-sn-glycerol 3-phosphate + Cis-tetradec-7-enoyl-[acyl-carrier protein] (n-C14:1) => Acyl carrier protein + 1,2-ditetradec-7-enoyl-sn-glycerol 3-phosphate  (cytosol)
   Genes: k141_22_22
   MetaNetX MNXR95560

50. Glycerol-3-phosphate acyltransferase (C16:1), EC 2.3.1.15
   Glycerol 3-phosphate + Cis-hexadec-9-enoyl-[acyl-carrier protein] (n-C16:1) => 1-hexadec-9-enoyl-sn-glycerol 3-phosphate + Acyl carrier protein  (cytosol)
   MetaNetX MNXR99859

51. 1-hexadec-7-enoyl-sn-glycerol 3-phosphate O-acyltransferase (n-C16:1), EC 2.3.1.51
   1-hexadec-9-enoyl-sn-glycerol 3-phosphate + Cis-hexadec-9-enoyl-[acyl-carrier protein] (n-C16:1) => Acyl carrier protein + 1,2-dihexadec-9-enoyl-sn-glycerol 3-phosphate  (cytosol)
   Genes: k141_22_22
   MetaNetX MNXR95564

52. Glycerophosphodiester phosphodiesterase (Glycerophosphocholine), EC 3.1.4.2, 3.1.4.46
   Sn-Glycero-3-phosphocholine + H2O => Choline + Glycerol 3-phosphate + H+  (cytosol)
   Genes: k141_39_13
   Rhea 16061, 16062; KEGG R01030; MetaNetX MNXR100410

53. Glycerophosphodiester phosphodiesterase (Glycerophosphoethanolamine), EC 3.1.4.2, 3.1.4.46
   Sn-Glycero-3-phosphoethanolamine + H2O => Ethanolamine + Glycerol 3-phosphate + H+  (cytosol)
   Genes: k141_39_13
   Rhea 29319, 29320; KEGG R01470; MetaNetX MNXR100411

54. Glycerophosphodiester phosphodiesterase (Glycerophosphoserine), EC 3.1.4.46
   Glycerophosphoserine + H2O => Glycerol 3-phosphate + H+ + L-Serine  (cytosol)
   Genes: k141_39_13
   Rhea 29875, 29876; MetaNetX MNXR100412

55. Glycerophosphodiester phosphodiesterase (Glycerophosphoinositol), EC 3.1.4.44
   Sn-Glycero-3-phospho-1-inositol + H2O => Glycerol 3-phosphate + H+ + Myo-Inositol  (cytosol)
   Genes: k141_39_13
   Rhea 16501, 16502; KEGG R01193; MetaNetX MNXR100414

56. Lysophospholipase L2 (2-acylglycerophosphoglycerol, n-C14:1)
   2-Acyl-sn-glycero-3-phosphoglycerol (n-C14:1) + H2O => Glycerophosphoglycerol + H+ + Tetradecenoate (n-C14:1)  (cytosol)
   MetaNetX MNXR101192

57. Glycerophosphodiester phosphodiesterase (Glycerophosphoglycerol), EC 3.1.4.46
   Glycerophosphoglycerol + H2O => Glycerol 3-phosphate + Glycerol + H+  (cytosol)
   Genes: k141_39_13
   MetaNetX MNXR100413

58. Lysophospholipase L2 (2-acylglycerophosphoglycerol, n-C16:1)
   2-Acyl-sn-glycero-3-phosphoglycerol (n-C16:1) + H2O => Glycerophosphoglycerol + H+ + Hexadecenoate (n-C16:1)  (cytosol)
   MetaNetX MNXR101194

59. Phosphatidate phosphatase (periplasmic, n-C14:1)
   H2O + 1,2-ditetradec-7-enoyl-sn-glycerol 3-phosphate => 1,2-Diacyl-sn-glycerol (ditetradec-7-enoyl, n-C14:1) + Phosphate  (periplasm)
   MetaNetX MNXR102349

60. Phosphatidate phosphatase (periplasmic, n-C16:0), EC 3.1.3.4
   H2O + 1,2-dihexadecanoyl-sn-glycerol 3-phosphate => 1,2-Diacyl-sn-glycerol (dihexadecanoyl, n-C16:0) + Phosphate  (periplasm)
   MetaNetX MNXR102350

61. Phosphatidate phosphatase (periplasmic, n-C16:1)
   H2O + 1,2-dihexadec-9-enoyl-sn-glycerol 3-phosphate => 1,2-Diacyl-sn-glycerol (dihexadec-9-enoyl, n-C16:1) + Phosphate  (periplasm)
   MetaNetX MNXR102353

62. Phosphatidylglycerol phosphate phosphatase (periplasm, n-C14:0), EC 3.1.3.27
   H2O + Phosphatidylglycerophosphate (didodecanoyl, n-C12:0) => Phosphatidylglycerol (didodecanoyl, n-C12:0) + Phosphate  (periplasm)
   MetaNetX MNXR102560

63. Phospholipase A1 (phosphatidylglycerol, n-C12:0) (periplasm)
   H2O + Phosphatidylglycerol (didodecanoyl, n-C12:0) => 2-Acyl-sn-glycero-3-phosphoglycerol (n-C12:0) + Dodecanoate (n-C12:0) + H+  (periplasm)
   MetaNetX MNXR102981

64. Phospholipase A2 (phosphatidylglycerol, n-C12:0) (periplasm)
   H2O + Phosphatidylglycerol (didodecanoyl, n-C12:0) => 1-Acyl-sn-glycero-3-phosphoglycerol (n-C12:0) + Dodecanoate (n-C12:0) + H+  (periplasm)
   MetaNetX MNXR103003

65. Lysophospholipase L1 (2-acylglycerophosphoglycerol, n-C12:0) (periplasm)
   1-Acyl-sn-glycero-3-phosphoglycerol (n-C12:0) + H2O => Dodecanoate (n-C12:0) + Glycerophosphoglycerol + H+  (periplasm)
   MetaNetX MNXR101155

66. Phosphatidylglycerol phosphate phosphatase (periplasm, n-C14:0)
   H2O + Phosphatidylglycerophosphate (ditetradecanoyl, n-C14:0) => Phosphatidylglycerol (ditetradecanoyl, n-C14:0) + Phosphate  (periplasm)
   MetaNetX MNXR102561

67. Cardiolipin synthase (periplasmic, n-C14:0)
   2 Phosphatidylglycerol (ditetradecanoyl, n-C14:0) <=> Cardiolipin (tetratetradecanoyl, n-C14:0) + Glycerol  (periplasm)
   MetaNetX MNXR96782

68. Cardiolipin hydrolase (periplasm, n-C14:0)
   Cardiolipin (tetratetradecanoyl, n-C14:0) + H2O => H+ + 1,2-ditetradecanoyl-sn-glycerol 3-phosphate + Phosphatidylglycerol (ditetradecanoyl, n-C14:0)  (periplasm)
   MetaNetX MNXR96775

69. Phosphatidate phosphatase (periplasmic, n-C14:0)
   H2O + 1,2-ditetradecanoyl-sn-glycerol 3-phosphate => 1,2-Diacyl-sn-glycerol (ditetradecanoyl, n-C14:0) + Phosphate  (periplasm)
   MetaNetX MNXR102348

70. Phospholipase A1 (phosphatidylglycerol, n-C14:0) (periplasm)
   H2O + Phosphatidylglycerol (ditetradecanoyl, n-C14:0) => 2-Acyl-sn-glycero-3-phosphoglycerol (n-C14:0) + H+ + Tetradecanoate (n-C14:0)  (periplasm)
   MetaNetX MNXR102982

71. Cardiolipin synthase (periplasmic, n-C18:0)
   2 Phosphatidylglycerol (dioctadecanoyl, n-C18:0) <=> Cardiolipin (tetraoctadecanoyl, n-C18:0) + Glycerol  (periplasm)
   MetaNetX MNXR96787

72. Cardiolipin hydrolase (periplasm, n-C18:0)
   Cardiolipin (tetraoctadecanoyl, n-C18:0) + H2O => H+ + 1,2-dioctadecanoyl-sn-glycerol 3-phosphate + Phosphatidylglycerol (dioctadecanoyl, n-C18:0)  (periplasm)
   MetaNetX MNXR96779

73. Phosphatidate phosphatase (periplasmic, n-C18:0)
   H2O + 1,2-dioctadecanoyl-sn-glycerol 3-phosphate => 1,2-Diacyl-sn-glycerol (dioctadecanoyl, n-C18:0) + Phosphate  (periplasm)
   MetaNetX MNXR102354

74. Phospholipase A1 (phosphatidylglycerol, n-C18:0) (periplasm)
   H2O + Phosphatidylglycerol (dioctadecanoyl, n-C18:0) => 2-Acyl-sn-glycero-3-phosphoglycerol (n-C18:0) + H+ + Octadecanoate (n-C18:0)  (periplasm)
   MetaNetX MNXR102986

75. Cardiolipin synthase (periplasmic, n-C18:1)
   2 Phosphatidylglycerol (dioctadec-11-enoyl, n-C18:1) <=> Cardiolipin (tetraoctadec-11-enoyl, n-C18:1) + Glycerol  (periplasm)
   MetaNetX MNXR96788

76. Cardiolipin hydrolase (periplasm, n-C18:1)
   Cardiolipin (tetraoctadec-11-enoyl, n-C18:1) + H2O => H+ + 1,2-dioctadec-11-enoyl-sn-glycerol 3-phosphate + Phosphatidylglycerol (dioctadec-11-enoyl, n-C18:1)  (periplasm)
   MetaNetX MNXR96780

77. Phosphatidate phosphatase (periplasmic, n-C18:1)
   H2O + 1,2-dioctadec-11-enoyl-sn-glycerol 3-phosphate => 1,2-Diacyl-sn-glycerol (dioctadec-11-enoyl, n-C18:1) + Phosphate  (periplasm)
   MetaNetX MNXR102356

78. Phospholipase A1 (phosphatidylglycerol, n-C18:1) (periplasm)
   H2O + Phosphatidylglycerol (dioctadec-11-enoyl, n-C18:1) => 2-Acyl-sn-glycero-3-phosphoglycerol (n-C18:1) + H+ + Octadecenoate (n-C18:1)  (periplasm)
   MetaNetX MNXR102987

79. Phosphatidylglycerol phosphate phosphatase (periplasm, n-C14:1)
   H2O + Phosphatidylglycerophosphate (ditetradec-7-enoyl, n-C14:1) => Phosphatidylglycerol (ditetradec-7-enoyl, n-C14:1) + Phosphate  (periplasm)
   MetaNetX MNXR102562

80. Phospholipase A1 (phosphatidylglycerol, n-C14:1) (periplasm)
   H2O + Phosphatidylglycerol (ditetradec-7-enoyl, n-C14:1) => 2-Acyl-sn-glycero-3-phosphoglycerol (n-C14:1) + H+ + Tetradecenoate (n-C14:1)  (periplasm)
   MetaNetX MNXR102983

81. Phosphatidylglycerol phosphate phosphatase (periplasm, n-C16:0), EC 3.1.3.27
   H2O + Phosphatidylglycerophosphate (dihexadecanoyl, n-C16:0) => Phosphatidylglycerol (dihexadecanoyl, n-C16:0) + Phosphate  (periplasm)
   MetaNetX MNXR102563

82. Phospholipase A1 (phosphatidylglycerol, n-C16:0) (periplasm)
   H2O + Phosphatidylglycerol (dihexadecanoyl, n-C16:0) => 2-Acyl-sn-glycero-3-phosphoglycerol (n-C16:0) + H+ + Hexadecanoate (n-C16:0)  (periplasm)
   MetaNetX MNXR102984

83. Phosphatidylglycerol phosphate phosphatase (periplasm, n-C16:1), EC 3.1.3.27
   H2O + Phosphatidylglycerophosphate (dihexadec-9-enoyl, n-C16:1) => Phosphatidylglycerol (dihexadec-9-enoyl, n-C16:1) + Phosphate  (periplasm)
   MetaNetX MNXR102565

84. Phospholipase A1 (phosphatidylglycerol, n-C16:1) (periplasm)
   H2O + Phosphatidylglycerol (dihexadec-9-enoyl, n-C16:1) => 2-Acyl-sn-glycero-3-phosphoglycerol (n-C16:1) + H+ + Hexadecenoate (n-C16:1)  (periplasm)
   MetaNetX MNXR102985

85. Phosphatidylglycerol phosphate phosphatase (periplasm, n-C18:0), EC 3.1.3.27
   H2O + Phosphatidylglycerophosphate (dioctadecanoyl, n-C18:0) => Phosphatidylglycerol (dioctadecanoyl, n-C18:0) + Phosphate  (periplasm)
   MetaNetX MNXR102566

86. Phosphatidylglycerol phosphate phosphatase (periplasm, n-C18:1), EC 3.1.3.27
   H2O + Phosphatidylglycerophosphate (dioctadec-11-enoyl, n-C18:1) => Phosphatidylglycerol (dioctadec-11-enoyl, n-C18:1) + Phosphate  (periplasm)
   MetaNetX MNXR102567

87. Phospholipase A1 (phosphatidylethanolamine, n-C12:0) (periplasm)
   H2O + Phosphatidylethanolamine (didodecanoyl, n-C12:0) => 2-Acyl-sn-glycero-3-phosphoethanolamine (n-C12:0) + Dodecanoate (n-C12:0) + H+  (periplasm)
   MetaNetX MNXR102974

88. Phospholipase A1 (phosphatidylethanolamine, n-C14:0) (periplasm)
   H2O + Phosphatidylethanolamine (ditetradecanoyl, n-C14:0) => 2-Acyl-sn-glycero-3-phosphoethanolamine (n-C14:0) + H+ + Tetradecanoate (n-C14:0)  (periplasm)
   MetaNetX MNXR102975

89. Phospholipase A1 (phosphatidylethanolamine, n-C14:1) (periplasm)
   H2O + Phosphatidylethanolamine (ditetradec-7-enoyl, n-C14:1) => 2-Acyl-sn-glycero-3-phosphoethanolamine (n-C14:1) + H+ + Tetradecenoate (n-C14:1)  (periplasm)
   MetaNetX MNXR102976

90. Phospholipase A1 (phosphatidylethanolamine, n-C16:0) (periplasm), EC 3.1.1.32
   H2O + Phosphatidylethanolamine (dihexadecanoyl, n-C16:0) => 2-Acyl-sn-glycero-3-phosphoethanolamine (n-C16:0) + H+ + Hexadecanoate (n-C16:0)  (periplasm)
   MetaNetX MNXR102977

91. Phospholipase A1 (phosphatidylethanolamine, n-C16:1) (periplasm)
   H2O + Phosphatidylethanolamine (dihexadec-9enoyl, n-C16:1) => 2-Acyl-sn-glycero-3-phosphoethanolamine (n-C16:1) + H+ + Hexadecenoate (n-C16:1)  (periplasm)
   MetaNetX MNXR102978

92. Phospholipase A1 (phosphatidylethanolamine, n-C18:0) (periplasm), EC 3.1.1.32
   H2O + Phosphatidylethanolamine (dioctadecanoyl, n-C18:0) => 2-Acyl-sn-glycero-3-phosphoethanolamine (n-C18:0) + H+ + Octadecanoate (n-C18:0)  (periplasm)
   MetaNetX MNXR102979

93. Phospholipase A1 (phosphatidylethanolamine, n-C18:1) (periplasm)
   H2O + Phosphatidylethanolamine (dioctadec-11-enoyl, n-C18:1) => 2-Acyl-sn-glycero-3-phosphoethanolamine (n-C18:1) + H+ + Octadecenoate (n-C18:1)  (periplasm)
   MetaNetX MNXR102980

94. Phospholipase A2 (phosphatidate, n-C12:0) (periplasm), EC 3.1.1.4
   H2O + 1,2-didodecanoyl-sn-glycerol 3-phosphate => 1-dodecanoyl-sn-glycerol 3-phosphate + Dodecanoate (n-C12:0) + H+  (periplasm)
   MetaNetX MNXR102989

95. Lysophospholipase L1 (2-acylglycerophosphotidate, n-C12:0) (periplasm), EC 3.1.1.5
   1-dodecanoyl-sn-glycerol 3-phosphate + H2O => Dodecanoate (n-C12:0) + Glycerol 3-phosphate + H+  (periplasm)
   MetaNetX MNXR101141

Subsystem: Glycerophospholipid metabolism